ethylene biosynthesis III (microbes) in an organism or community that the file does not name
Subsystem of output_pathwaytools_sf301 (PaulineGHG/aucomana), a genome-scale metabolic model of an organism or community that the file does not name. It holds 3 reactions and 3 genes.

1. Fenton reaction (RXN-12540)
   hydrogen peroxide + Fe2+ => hydroxyl radical + OH- + Fe3+  (cytosol)

2. RXN-12541
   2 dioxygen + 2 Fe2+ => 2 superoxide + 2 Fe3+  (cytosol)

3. superoxide dismutase precursor (Cu-Zn) (SUPEROX-DISMUT-RXN)
   2 superoxide + 2 H+ => hydrogen peroxide + dioxygen  (cytosol)
   Genes: (SF3985) or (SF1684) or (SF1673)